Histidine metabolism in Escherichia coli NCCP15658
Subsystem of AGORA2 Escherichia coli NCCP15658, a genome-scale metabolic model of Escherichia coli NCCP15658, version 2.01. It holds 17 reactions and 21 genes.

- ATP + 5-Phospho-alpha-D-ribose 1-diphosphate -> Diphosphate + 1-(5-Phosphoribosyl)-ATP in the cytosol. ATP phosphoribosyltransferase (EC 2.4.2.17), encoded by 1169862.3.2735_1.peg.
- H2O + 1-(5-Phosphoribosyl)-ATP -> H+ + Diphosphate + 1-(5-Phosphoribosyl)-AMP in the cytosol. phosphoribosyl-ATP pyrophosphatase (EC 3.6.1.31), encoded by 1169862.3.2742_5_4.peg.
- H2O + 1-(5-Phosphoribosyl)-AMP -> 1-(5-Phosphoribosyl)-5-[(5-phosphoribosylamino)methylideneamino]imidazole-4-carboxamide in the cytosol. phosphoribosyl-AMP cyclohydrolase (EC 3.5.4.19), encoded by 1169862.3.2742_5_4.peg.
- 1-(5-Phosphoribosyl)-5-[(5-phosphoribosylamino)methylideneamino]imidazole-4-carboxamide <-> 5-[(5-phospho-1-deoxyribulos-1-ylamino)methylideneamino]-1-(5-phosphoribosyl)imidazole-4-carboxamide in the cytosol. 1-(5-phosphoribosyl)-5-[(5-phosphoribosylamino)methylideneamino)imidazole-4-carboxamide isomerase (EC 5.3.1.16), encoded by 1169862.3.2740_6.peg.
- L-glutamine + 5-[(5-phospho-1-deoxyribulos-1-ylamino)methylideneamino]-1-(5-phosphoribosyl)imidazole-4-carboxamide -> 5-Amino-1-(5-Phospho-D-ribosyl)imidazole-4-carboxamide + D-erythro-1-(Imidazol-4-yl)glycerol 3-phosphate + L-glutamate + H+ in the cytosol. Imidazole-glycerol-3-phosphate synthase (EC 2.4.2.-), encoded by 1169862.3.2739_7.peg.
- D-erythro-1-(Imidazol-4-yl)glycerol 3-phosphate -> H2O + 3-(Imidazol-4-yl)-2-oxopropyl phosphate in the cytosol. imidazoleglycerol-phosphate dehydratase (EC 4.2.1.19), encoded by 1169862.3.2738_11_8.peg.
- 2-Oxoglutarate + L-Histidinol phosphate <-> L-glutamate + 3-(Imidazol-4-yl)-2-oxopropyl phosphate in the cytosol. Histidinol-phosphate aminotransferase (EC 2.6.1.9), encoded by 1169862.3.2737_9.peg.
- N-Formimidoyl-L-glutamate + H2O + H+ -> Formamide + L-glutamate in the cytosol. formimidoylglutamase (EC 3.5.3.8), encoded by WAI_RS0124565.
- H2O + L-Histidinol phosphate -> L-Histidinol + phosphate in the cytosol. histidinol-phosphatase (EC 3.1.3.15), encoded by 1169862.3.2738_11_8.peg.
- H2O + L-Histidinol + 2 NAD+ -> 3 H+ + L-histidine + 2 NADH in the cytosol. histidinol dehydrogenase (EC 1.1.1.23), encoded by 1169862.3.2736_15.peg.
- L-histidine -> Ammonium + Urocanate in the cytosol. Histidase (EC 4.3.1.3), encoded by WAI_RS1000000130715 or WP_001301840.1.
- H+ + L-histidine -> CO2 + Histamine in the cytosol. Histidine Decarboxylase (EC 4.1.1.22, 4.1.1.28), encoded by WAI_RS0124300 or WP_001005582.1.
- L-Histidinol + NAD+ <-> H+ + L-Histidinal + NADH in the cytosol. L-histidinol:NAD+ oxidoreductase, encoded by (WP_001302028.1 or WAI_RS0113485) or (WAI_RS0113485 or WP_001302028.1).
- H2O + L-Histidinal + NAD+ -> 2 H+ + L-histidine + NADH in the cytosol. L-histidinal:NAD+ oxidoreductase, encoded by (WAI_RS0113485 or WP_001302028.1) or (WAI_RS0113485 or WP_001302028.1).
- H2O + imidazole-4-acetaldehyde + NAD+ -> 2 H+ + imidazol-4-ylacetate + NADH in the cytosol. Imidazole Acetaldeyde Dehydrogenase (EC 1.2.1.3), encoded by WP_000048659.1 or WP_000153502.1 or WP_001301920.1 or WP_001075665.1 or WP_000115947.1.
- H2O + Indole-3-acetamide -> indole-3-acetate + Ammonium in the cytosol. iad[c] amidohydrolase (EC 3.5.1.4), encoded by WAI_RS0101235.
- H2O + N-Formyl-L-aspartate <-> L-aspartate + Formate in the cytosol. N-Formyl-L-aspartate amidohydrolase, encoded by WAI_RS0111335.